One subsystem of Saccharomyces cerevisiae S288C_GCF_000146045.2.faa (wupeng1998/PEAR), a genome-scale metabolic model of Saccharomyces cerevisiae S288C: 3 reactions and 7 genes.
The model file names no subsystems; reactions are grouped by the subsystem or pathway that their identifiers have in BiGG, VMH, KEGG or MetaCyc, so a group may be only a fragment of its pathway.

1. Alcohol dehydrogenase  glycerol  NADP, EC 1.1.1.2, 1.1.1.21, 1.1.1.372, 1.1.1.72
   D-Glyceraldehyde + H+ + Nicotinamide adenine dinucleotide phosphate - reduced <=> Glycerol + Nicotinamide adenine dinucleotide phosphate  (cytosol)
   Genes: NP_010656.1 or NP_011972.1 or NP_012630.1 or NP_015237.1

2. Dihydroxyacetone kinase, EC 2.7.1.29
   ATP + Dihydroxyacetone => ADP + Dihydroxyacetone phosphate + H+  (cytosol)
   Genes: NP_013641.1 or NP_116602.1

3. D-Glyceraldehyde dehydrogenase, EC 1.2.1.3
   D-Glyceraldehyde + H2O + Nicotinamide adenine dinucleotide => (R)-Glycerate + 2 H+ + Nicotinamide adenine dinucleotide - reduced  (cytosol)
   Genes: NP_013828.1

Subsystem: Glycerolipid metabolism